1033741.6 (emmamglass/ProbioticsAndWomensHealth): One carbon pool by folate
Organism: Microvirga massiliensis
15 reactions and 19 genes.
The model file names no subsystems; reactions are grouped by the subsystem or pathway that their identifiers have in BiGG, VMH, KEGG or MetaCyc, so a group may be only a fragment of its pathway.
The model names genes by KEGG entries, such as lpil:LIP_0154. These are probably homologs, not this organism's own genes.

- 5-Formyltetrahydrofolate + ATP -> ADP + Phosphate + 5-10-Methenyltetrahydrofolate in the cytosol. 5-Formyltetrahydrofolate Cyclo-Ligase (EC 6.3.3.2), encoded by lpil:LIP_0154 or mno:Mnod_4544.
- N-Formyl-GAR + 2 H+ + Tetrahydrofolate <-> 5-10-Methenyltetrahydrofolate + GAR + H2O in the cytosol. N2-Formyl-N1-(5-phospho-D-ribosyl)glycinamide formyltransferase (EC 2.1.2.2), encoded by npn:JI59_18140 or mico:GDR74_08500.
- H+ + 10-Formyltetrahydrofolate <-> H2O + 5-10-Methenyltetrahydrofolate in the cytosol. Methenyltetrahydrofolate Cyclohydrolase (EC 3.5.4.9), encoded by boo:E2K80_11760 or miv:C4E04_02035.
- NADPH + 5-10-Methenyltetrahydrofolate <-> NADP + 5-10-Methylenetetrahydrofolate in the cytosol. Methylenetetrahydrofolate Dehydrogenase (Nadp+) (EC 1.5.1.5), encoded by boo:E2K80_11760 or miv:C4E04_02035.
- NADH + H+ + 5-10-Methylenetetrahydrofolate <-> 5-Methyltetrahydrofolate + NAD in the cytosol. 5-Methyltetrahydrofolate:Nad+ Oxidoreductase (EC 1.5.1.20), encoded by bbar:RHAL1_02630 or mico:GDR74_13460.
- NADPH + H+ + 5-10-Methylenetetrahydrofolate <-> NADP + 5-Methyltetrahydrofolate in the cytosol. 5,10-methylenetetrahydrofolate reductase (FADH)-(NADP) (EC 1.5.1.20), encoded by bbar:RHAL1_02630 or mico:GDR74_13460.
- H+ + 5-Formyltetrahydrofolate -> H2O + 5-10-Methenyltetrahydrofolate in the cytosol. RXN-6321 (EC 2.1.2.10), encoded by gbc:GbCGDNIH3_1824 or mtun:MTUNDRAET4_3217 or dsl:Dacsa_3563 or miv:C4E04_14645 or nja:NSJP_2075.
- ATP + Formate + Tetrahydrofolate <-> ADP + Phosphate + 10-Formyltetrahydrofolate in the cytosol. Formate--Tetrahydrofolate Ligase (EC 6.3.4.3), encoded by mtea:DK419_12440.
- L-Methionyl-tRNA + 10-Formyltetrahydrofolate <-> N-Formylmethionyl-tRNA + H+ + Tetrahydrofolate in the cytosol. 10-Formyltetrahydrofolate:L-methionyl-tRNA N-formyltransferase (EC 2.1.2.9), encoded by thep:DYI95_004580 or mico:GDR74_12410 or miv:C4E04_15270.
- Folate + 2 NADPH + 2 H+ <-> 2 NADP + Tetrahydrofolate in the cytosol. 5,6,7,8-Tetrahydrofolate:Nadp+ Oxidoreductase (EC 1.5.1.3), encoded by mico:GDR74_07155 or oca:OCAR_6331.
- NADP + Tetrahydrofolate <-> NADPH + H+ + Dihydrofolate in the cytosol. 5,6,7,8-tetrahydrofolate:NADP+ oxidoreductase (EC 1.5.1.3), encoded by mico:GDR74_07155 or oca:OCAR_6331.
- NAD + Dihydrofolate <-> NADH + H+ + Folate in the cytosol. Dihydrofolate:NAD+ oxidoreductase (EC 1.5.1.3), encoded by mico:GDR74_07155 or oca:OCAR_6331.
- 2 NAD + Tetrahydrofolate <-> 2 NADH + 2 H+ + Folate in the cytosol. 5,6,7,8-Tetrahydrofolate:NAD+ oxidoreductase (EC 1.5.1.3), encoded by mico:GDR74_07155 or oca:OCAR_6331.
- NADP + Dihydrofolate <-> NADPH + H+ + Folate in the cytosol. Dihydrofolate:NADP+ oxidoreductase (EC 1.5.1.3), encoded by mico:GDR74_07155 or oca:OCAR_6331.
- NADH + H+ + Dihydrofolate <-> NAD + Tetrahydrofolate in the cytosol. 5,6,7,8-Tetrahydrofolate:NAD+ oxidoreductase (EC 1.5.1.3), encoded by mico:GDR74_07155 or oca:OCAR_6331.

Genes: npn:JI59_18140, mico:GDR74_08500, lpil:LIP_0154, mno:Mnod_4544, bbar:RHAL1_02630, mico:GDR74_13460, mtea:DK419_12440, mico:GDR74_07155, oca:OCAR_6331, thep:DYI95_004580, mico:GDR74_12410, miv:C4E04_15270, boo:E2K80_11760, miv:C4E04_02035, gbc:GbCGDNIH3_1824, mtun:MTUNDRAET4_3217, dsl:Dacsa_3563, miv:C4E04_14645, nja:NSJP_2075